# Aminoacyl-tRNA biosynthesis - Psychrobacter sp. SC65A.3
KEGG pathway psye00970
Organism: Psychrobacter sp. SC65A.3 (Prokaryotes > Bacteria > other Gammaproteobacteria > Psychrobacter)
Genes are placed on KEGG's reference pathway by orthology. The organism may not use every step.
Only part of this genome's gene assignments is listed here.
Class: Genetic Information Processing > Translation

[Reactions]
L-Glutamate => L-Glutamyl-tRNA(Glu). tRNA(Glu) + L-Glutamate + ATP <=> L-Glutamyl-tRNA(Glu) + Diphosphate + AMP (R05578, EC 6.1.1.17). Catalysed by glutamyl-tRNA synthetase: gltX (SC65A3_00079).
